AGORA2 Enterococcus faecalis T17: Squalene and cholesterol synthesis
Organism: Enterococcus faecalis T17
5 reactions and 5 genes.

1. Hydroxymethylglutaryl CoA synthase, EC 2.3.3.10
   CoA + H+ + Hydroxymethylglutaryl-CoA ⇌ Acetoacetyl-CoA + Acetyl-CoA + H2O  (cytosol)
   Genes: WMQ_RS10335

2. Mevalonate Kinase (ATP) Cytosol
   ATP + (R)-mevalonate → (R)-5-phosphonatomevalonate(3-) + ADP + H+  (cytosol)
   Genes: WMQ_RS07655

3. Phosphomevalonate Kinase, Cytosol
   (R)-5-phosphonatomevalonate(3-) + ATP → (R)-5-Diphosphomevalonate + ADP  (cytosol)
   Genes: WMQ_RS07645

4. Diphosphomevalonate Decarboxylase, Cytosol
   (R)-5-Diphosphomevalonate + ATP → ADP + CO2 + Isopentenyl diphosphate + phosphate  (cytosol)
   Genes: WMQ_RS07650

5. Isopentenyl-Diphosphate D-Isomerase, EC 5.3.3.2
   Isopentenyl diphosphate ⇌ Dimethylallyl diphosphate  (cytosol)
   Genes: WMQ_RS07640

Genes: WMQ_RS07650, WMQ_RS10335, WMQ_RS07640, WMQ_RS07655, WMQ_RS07645